# Protein export - Escherichia coli O7:K1 IAI39 (ExPEC)
KEGG pathway ect03060
Organism: Escherichia coli O7:K1 IAI39 (ExPEC) (Prokaryotes > Bacteria > Enterobacteria > Escherichia)
Derived from the reference map by orthology, which does not show that the pathway is active here.
Class: Genetic Information Processing > Folding, sorting and degradation

[Genes]
- secY (ECIAI39_3794): preprotein translocase membrane subunit [K03076]
- secE (ECIAI39_4366): preprotein translocase membrane subunit [K03073]
- secG (ECIAI39_3670): preprotein translocase membrane subunit [K03075]
- secD (ECIAI39_0273): SecYEG protein translocase auxillary subunit [K03072]
- secF (ECIAI39_0272): SecYEG protein translocase auxillary subunit [K03074]
- yajC (ECIAI39_0274): SecYEG protein translocase auxillary subunit [K03210]
- yidC (ECIAI39_4310): cytoplasmic insertase into membrane protein, Sec system [K03217]
- secA (ECIAI39_0101): preprotein translocase subunit, ATPase [K03070; EC 7.4.2.8]
- secB (ECIAI39_4130): protein export chaperone [K03071]
- secM (ECIAI39_0100): regulator of secA translation [K13301]
- ffh (ECIAI39_2814): Signal Recognition Particle (SRP) component with 4.5S RNA (ffs) [K03106; EC 3.6.5.4]
- ffs (ECIAI39_miscRNA9): 4.5S [K01983]
- ftsY (ECIAI39_3945): fused Signal Recognition Particle (SRP) receptor: membrane binding protein; conserved hypothetical protein [K03110]
- tatA (ECIAI39_3159): TatABCE protein translocation system subunit [K03116]
- tatB (ECIAI39_3158): TatABCE protein translocation system subunit [K03117]
- tatC (ECIAI39_3157): TatABCE protein translocation system subunit [K03118]
- tatE (ECIAI39_0602): TatABCE protein translocation system subunit [K03425]
- lepB (ECIAI39_2773): leader peptidase (signal peptidase I) [K03100; EC 3.4.21.89]
- lspA (ECIAI39_0028): prolipoprotein signal peptidase (signal peptidase II) [K03101; EC 3.4.23.36]
